One subsystem of Pseudomonas putida KT2440 (brsynth/rptools), a genome-scale metabolic model of Pseudomonas putida KT2440: 10 reactions and 10 genes.

reaction | equation | compartment | EC | gene rule | PMID
R1D0E6BA2 | H(+) + pyruvate + D-glyceraldehyde 3-phosphate => CO2 + 1-deoxy-D-xylulose 5-phosphate | cytoplasm | 2.2.1.7 | DXS_PSEPK | -
R44EABFA5 | H(+) + NADPH + 1-deoxy-D-xylulose 5-phosphate => 2-C-methyl-D-erythritol 4-phosphate + NADP(+) | cytoplasm | 1.1.1.267 | DXR_PSEPK | -
RA5E05149 | H(+) + 2-C-methyl-D-erythritol 4-phosphate + CTP => diphosphate + 4-CDP-2-C-methyl-D-erythritol | cytoplasm | 2.7.7.60 | ISPD_PSEPK | -
R6DC5ED65 | 4-CDP-2-C-methyl-D-erythritol + ATP => H(+) + 4-CDP-2-C-methyl-D-erythritol 2-phosphate + ADP | cytoplasm | 2.7.1.148 | ISPE_PSEPK | -
R870CDBC7 | 4-CDP-2-C-methyl-D-erythritol 2-phosphate => 2-C-methyl-D-erythritol 2,4-cyclic diphosphate + CMP | cytoplasm | 4.6.1.12 | ISPF_PSEPK | -
R43732CB3_1 | CoA + acetoacetyl-CoA => 2 acetyl-CoA | cytoplasm | 2.3.1.9 | FADA_PSEPK or Q88KS4_PSEPK | -
R43732CB3_2 | CoA + acetoacetyl-CoA <=> 2 acetyl-CoA | cytoplasm | 2.3.1.9 | Q88L84_PSEPK | -
R5BA06EDB | H(+) + NADH + (2E)-4-hydroxy-3-methylbut-2-enyl diphosphate => H2O + NAD(+) + isopentenyl diphosphate | cytoplasm | 1.17.1.2 | ISPH_PSEPK | -
R4E5FD3D5 | (2E)-geranyl diphosphate + isopentenyl diphosphate => diphosphate + (2E,6E)-farnesyl diphosphate | cytoplasm | 2.5.1.10 | Q88QG6_PSEPK | -
RBCEFD4FC | dimethylallyl diphosphate + isopentenyl diphosphate => (2E)-geranyl diphosphate + diphosphate | cytoplasm | 2.5.1.1 | Q88QG6_PSEPK | -

Subsystem: seed:Isoprenoid Biosynthesis/GeranylPP and IsopentenylPP to FarnesylPP